Sphingolipid metabolism in Gleimia coleocanis DSM 15436
Subsystem of 525245.3 (emmamglass/ProbioticsAndWomensHealth), a genome-scale metabolic model of Gleimia coleocanis DSM 15436. It holds 4 reactions and 8 genes.
The model file names no subsystems; reactions are grouped by the subsystem or pathway that their identifiers have in BiGG, VMH, KEGG or MetaCyc, so a group may be only a fragment of its pathway.
Gene identifiers with a prefix, such as src:M271_43050, appear to be sequence matches in KEGG and can belong to other species.

reaction | equation | compartment | EC | gene rule | PMID
Digalactosylceramide galactohydrolase | Digalactosylceramide + H2O <=> beta D-Galactose + Cerebroside | cytosol | 3.2.1.22 | src:M271_43050 | -
Sulfatide sulfohydrolase | Sulfatide + H2O <=> Sulfate + H+ + Cerebroside | cytosol | 3.1.6.1, 3.1.6.8 | brx:BH708_16510 or vir:X953_15095 or bvo:Pan97_13920 | -
Acylneuraminyl hydrolase | 5-acetamido-3,5-dideoxy-D-glycero-beta-D-galacto-non-2-ulopyranosonate + Cerebroside <=> GM4 + H2O | cytosol | 3.2.1.18 | ccg:CCASEI_03525 or cmv:CMUST_11800 | -
R06099 | LacCer + H2O <=> Glucocerebroside + alpha-D-Galactose | cytosol | 3.2.1.23 | alus:STSP2_02529 or tdf:H9L22_02670 | -